One subsystem of Streptococcus_danieliae_DSM22233.comb (thh32/MiMiC2), a genome-scale metabolic model of Streptococcus danieliae: 6 reactions and 1 gene.
The model file names no subsystems; reactions are grouped by the subsystem or pathway that their identifiers have in BiGG, VMH, KEGG or MetaCyc, so a group may be only a fragment of its pathway.

reaction | equation | compartment | EC | gene rule | PMID
ATP:NAD+ 2'-phosphotransferase | ATP + NAD → H+ + ADP + NADP | cytosol | 2.7.1.23 | NODE_164_length_1782_cov_1.378886_569_1363 | -
NAD kinase (GTP) | NAD + GTP → H+ + NADP + GDP | cytosol | 2.7.1.23 | NODE_164_length_1782_cov_1.378886_569_1363 | -
NAD kinase (dATP) | NAD + dATP → H+ + NADP + dADP | cytosol | 2.7.1.23 | NODE_164_length_1782_cov_1.378886_569_1363 | -
NAD kinase (dGTP) | NAD + dGTP → H+ + NADP + dGDP | cytosol | 2.7.1.23 | NODE_164_length_1782_cov_1.378886_569_1363 | -
NAD kinase (dCTP) | NAD + dCTP → H+ + NADP + dCDP | cytosol | 2.7.1.23 | NODE_164_length_1782_cov_1.378886_569_1363 | -
NAD kinase (dTTP) | NAD + TTP → H+ + NADP + dTDP | cytosol | 2.7.1.23 | NODE_164_length_1782_cov_1.378886_569_1363 | -

Subsystem: NAD phosphorylation and transhydrogenation